Pathway: Glycolysis / Gluconeogenesis - Chlamydia trachomatis F/SW5
KEGG pathway cfw00010
Organism: Chlamydia trachomatis F/SW5 (Prokaryotes > Bacteria > Chlamydiota > Chlamydia)
Genes are placed on KEGG's reference pathway by orthology. The organism may not use every step.
Class: Metabolism > Carbohydrate metabolism

Glycolysis is the process of converting glucose into pyruvate and generating small amounts of ATP (energy) and NADH (reducing power). It is a central pathway that produces important precursor metabolites: six-carbon compounds of glucose-6P and fructose-6P and three-carbon compounds of glycerone-P, glyceraldehyde-3P, glycerate-3P, phosphoenolpyruvate, and pyruvate. Acetyl-CoA, another important precursor metabolite, is produced by oxidative decarboxylation of pyruvate. When the enzyme genes of this pathway are examined in completely sequenced genomes, the reaction steps of three-carbon compounds from glycerone-P to pyruvate form a conserved core module, which is found in almost all organisms and which sometimes contains operon structures in bacterial genomes. Gluconeogenesis is a synthesis pathway of glucose from noncarbohydrate precursors. It is essentially a reversal of glycolysis with minor variations of alternative paths.

Glycolysis, core module involving three-carbon compounds (module M00002, complete in this genome)
1. Glycerone phosphate <=> D-Glyceraldehyde 3-phosphate. D-Glyceraldehyde 3-phosphate <=> Glycerone phosphate (R01015, EC 5.3.1.1). Catalysed by triosephosphate isomerase (TIM): tpiS (FSW5_3311).
2. D-Glyceraldehyde 3-phosphate <=> 3-Phospho-D-glyceroyl phosphate. D-Glyceraldehyde 3-phosphate + Orthophosphate + NAD+ <=> 3-Phospho-D-glyceroyl phosphate + NADH + H+ (R01061, EC 1.2.1.12). Catalysed by glyceraldehyde 3-phosphate dehydrogenase (phosphorylating): gapA (FSW5_5151).
3. 3-Phospho-D-glyceroyl phosphate <=> 3-Phospho-D-glycerate. ATP + 3-Phospho-D-glycerate <=> ADP + 3-Phospho-D-glyceroyl phosphate (R01512, EC 2.7.2.3). Catalysed by phosphoglycerate kinase: pgk (FSW5_7051).
4. 3-Phospho-D-glycerate <=> 2-Phospho-D-glycerate. 2-Phospho-D-glycerate <=> 3-Phospho-D-glycerate (R01518, EC 5.4.2.11). Catalysed by 2,3-bisphosphoglycerate-dependent phosphoglycerate mutase: pgmA (FSW5_7341).
5. 2-Phospho-D-glycerate <=> Phosphoenolpyruvate. 2-Phospho-D-glycerate <=> Phosphoenolpyruvate + H2O (R00658, EC 4.2.1.11). Catalysed by enolase 1/2/3: eno (FSW5_5971).
6. Phosphoenolpyruvate => Pyruvate. ATP + Pyruvate <=> ADP + Phosphoenolpyruvate (R00200, EC 2.7.1.40). Catalysed by pyruvate kinase: pykF (FSW5_3361).

Pyruvate oxidation, pyruvate => acetyl-CoA (module M00307, complete in this genome)
1. Pyruvate + Thiamin diphosphate => 2-(alpha-Hydroxyethyl)thiamine diphosphate. Pyruvate + Thiamin diphosphate <=> 2-(alpha-Hydroxyethyl)thiamine diphosphate + CO2 (R00014, EC 1.2.4.1). Catalysed by pyruvate dehydrogenase E1 component subunit alpha: pdhA (FSW5_2471); pyruvate dehydrogenase E1 component subunit beta: pdhB (FSW5_2481).
2. 2-(alpha-Hydroxyethyl)thiamine diphosphate + Enzyme N6-(lipoyl)lysine <=> [Dihydrolipoyllysine-residue acetyltransferase] S-acetyldihydrolipoyllysine + Thiamin diphosphate (R03270, EC 1.2.4.1). Catalysed by pyruvate dehydrogenase E1 component subunit alpha: pdhA; pyruvate dehydrogenase E1 component subunit beta: pdhB.
3. [Dihydrolipoyllysine-residue acetyltransferase] S-acetyldihydrolipoyllysine <=> Acetyl-CoA + Enzyme N6-(dihydrolipoyl)lysine. Acetyl-CoA + Enzyme N6-(dihydrolipoyl)lysine <=> CoA + [Dihydrolipoyllysine-residue acetyltransferase] S-acetyldihydrolipoyllysine (R02569, EC 2.3.1.12). Catalysed by pyruvate dehydrogenase E2 component (dihydrolipoyllysine-residue acetyltransferase): pdhC (FSW5_2491).
  Alternative to steps 1-3: Pyruvate => Acetyl-CoA. Pyruvate + CoA + NAD+ <=> Acetyl-CoA + CO2 + NADH + H+ (R00209, EC 1.2.1.104). Catalysed by pyruvate dehydrogenase E1 component subunit alpha: pdhA; pyruvate dehydrogenase E1 component subunit beta: pdhB; dihydrolipoyl dehydrogenase: lpdA (FSW5_5671); pyruvate dehydrogenase E2 component (dihydrolipoyllysine-residue acetyltransferase): pdhC.
4. Enzyme N6-(dihydrolipoyl)lysine <=> Enzyme N6-(lipoyl)lysine. Enzyme N6-(dihydrolipoyl)lysine + NAD+ <=> Enzyme N6-(lipoyl)lysine + NADH + H+ (R07618, EC 1.8.1.4). Catalysed by dihydrolipoyl dehydrogenase: lpdA.

Glycolysis (Embden-Meyerhof pathway), glucose => pyruvate (module M00001, partly present)
1. alpha-D-Glucose => alpha-D-Glucose 6-phosphate. Reaction R01786 or R02189 or R09085. No gene is listed for this step.
2. alpha-D-Glucose 6-phosphate <=> D-Fructose 6-phosphate (R13199, EC 5.3.1.9). Catalysed by glucose-6-phosphate isomerase: pgi (FSW5_3831).
3. D-Fructose 6-phosphate => D-Fructose 1,6-bisphosphate. ATP + D-Fructose 6-phosphate <=> ADP + D-Fructose 1,6-bisphosphate (R00756, EC 2.7.1.11). Catalysed by 6-phosphofructokinase 1: pfkA (FSW5_2061).
4. D-Fructose 1,6-bisphosphate <=> Glycerone phosphate + D-Glyceraldehyde 3-phosphate (R01068, EC 4.1.2.13). Catalysed by fructose-bisphosphate aldolase, class I: dhnA (FSW5_2161).
5. Glycerone phosphate <=> D-Glyceraldehyde 3-phosphate. Reaction R01015 (tpiS), as in step 1 of module M00002.
6. D-Glyceraldehyde 3-phosphate <=> 3-Phospho-D-glyceroyl phosphate. Reaction R01061 (gapA), as in step 2 of module M00002.
7. 3-Phospho-D-glyceroyl phosphate <=> 3-Phospho-D-glycerate. Reaction R01512 (pgk), as in step 3 of module M00002.
8. 3-Phospho-D-glycerate <=> 2-Phospho-D-glycerate. Reaction R01518 (pgmA), as in step 4 of module M00002.
9. 2-Phospho-D-glycerate <=> Phosphoenolpyruvate. Reaction R00658 (eno), as in step 5 of module M00002.
10. Phosphoenolpyruvate => Pyruvate. Reaction R00200 (pykF), as in step 6 of module M00002.

Gluconeogenesis, oxaloacetate => fructose-6P (module M00003, partly present)
1. Oxaloacetate => Phosphoenolpyruvate. GTP + Oxaloacetate <=> GDP + Phosphoenolpyruvate + CO2 (R00431, EC 4.1.1.32). Catalysed by phosphoenolpyruvate carboxykinase (GTP): pckA (FSW5_7221). Alternatively: ITP + Oxaloacetate <=> IDP + Phosphoenolpyruvate + CO2 (R00726, EC 4.1.1.32). Catalysed by phosphoenolpyruvate carboxykinase (GTP): pckA.
2. Phosphoenolpyruvate <=> 2-Phospho-D-glycerate. Reaction R00658 (eno), as in step 5 of module M00002.
3. 2-Phospho-D-glycerate <=> 3-Phospho-D-glycerate. Reaction R01518 (pgmA), as in step 4 of module M00002.
4. 3-Phospho-D-glycerate <=> 3-Phospho-D-glyceroyl phosphate. Reaction R01512 (pgk), as in step 3 of module M00002.
5. 3-Phospho-D-glyceroyl phosphate <=> D-Glyceraldehyde 3-phosphate. Reaction R01061 (gapA), as in step 2 of module M00002.
6. D-Glyceraldehyde 3-phosphate <=> Glycerone phosphate. Reaction R01015 (tpiS), as in step 1 of module M00002.
7. Glycerone phosphate + D-Glyceraldehyde 3-phosphate <=> D-Fructose 1,6-bisphosphate. Reaction R01068 (dhnA), as in step 4 of module M00001.
8. D-Fructose 1,6-bisphosphate => D-Fructose 6-phosphate. Reaction R00762. No gene is listed for this step.

Further reactions
  alpha-D-Glucose 6-phosphate <=> beta-D-Glucose 6-phosphate (R02739, EC 5.3.1.9). Catalysed by glucose-6-phosphate isomerase: pgi.
  alpha-D-Glucose 6-phosphate <=> beta-D-Fructose 6-phosphate (R02740, EC 5.3.1.9). Catalysed by glucose-6-phosphate isomerase: pgi.
  D-Fructose 6-phosphate <=> D-Fructose 1,6-bisphosphate. Diphosphate + D-Fructose 6-phosphate <=> Orthophosphate + D-Fructose 1,6-bisphosphate (R00764, EC 2.7.1.90). Catalysed by diphosphate-dependent phosphofructokinase: pfkA_2 (FSW5_2081).

Modules complete in this genome
  Glycolysis, core module involving three-carbon compounds (M00002)
  Pyruvate oxidation, pyruvate => acetyl-CoA (M00307)
